Exopolysaccharide biosynthesis - Rathayibacter toxicus 70137
KEGG pathway rtx00543
Organism: Rathayibacter toxicus 70137 (Prokaryotes > Bacteria > Actinomycetota > Rathayibacter)
Derived from the reference map by orthology, which does not show that the pathway is active here.
Class: Metabolism > Glycan biosynthesis and metabolism

Extracellular polysaccharides or exopolysaccharides (EPS) are diverse macromolecules synthesized by microorganisms and secreted into the surrounding environment. Major parts of biofilms for bacterial communities are formed by exopolysaccharides, such as colonic acid, alginate, Psl polysaccharide, poly-N-acetyl-glucosamine and vibrio polysaccharide. Other examples of EPSs include amylovoran and stewartan in plant-pathogenic bacteria, as well as industrially used xanthan.

Genes
- TI83_07930: UDP-N-acetylmuramyl pentapeptide phosphotransferase [K02851; EC 2.7.8.33, 2.7.8.35]
